Flavonoid, isoflavonoid, and polyphenol metabolism in Escherichia coli G58 1
Subsystem of AGORA2 Escherichia coli G58 1, a genome-scale metabolic model of Escherichia coli G58 1, version 2.01. It holds 23 reactions and 20 genes.

- S-Adenosyl-L-methionine + zymosterol <=> S-Adenosyl-L-homocysteine + Fecosterol + proton in the cytosol. S-Adenosyl-L-methionine:zymosterol C-methyltransferase, encoded by BE95_RS07640 or WP_000816232.1.
- S-Adenosyl-L-methionine + Cycloartenol <=> 24-Methylenecycloartanol + S-Adenosyl-L-homocysteine + proton in the cytosol. S-Adenosyl-L-methionine: Cycloartenol Methyltransferase, encoded by BE95_RS07640 or WP_000816232.1.
- Protein N6,N6-dimethyl-L-lysine + S-Adenosyl-L-methionine <=> Protein N6,N6,N6-trimethyl-L-lysine + S-Adenosyl-L-homocysteine in the cytosol. S-Adenosyl-L-methionine:cytochrome-c-L-lysine N6-methyltransferase, encoded by BE95_RS10340.
- S-Adenosyl-L-methionine + Calmodulin L-lysine <=> S-Adenosyl-L-homocysteine + Calmodulin N6-methyl-L-lysine + proton in the cytosol. S-Adenosyl-L-methionine:calmodulin-L-lysine N6-methyltransferase, encoded by BE95_RS10340.
- 16-Methoxy-2,3-dihydro-3-hydroxytabersonine + S-Adenosyl-L-methionine <=> S-Adenosyl-L-homocysteine + Deacetoxyvindoline + proton in the cytosol. S-adenosyl-L-methionine:16-methoxy-2,3-dihydro-3-hydroxytabersonine N-methyltransferase, encoded by WP_000805497.1 or BE95_RS20300.
- S-Adenosyl-L-methionine + Apigenin <=> Acacetin + S-Adenosyl-L-homocysteine + proton in the cytosol. S-Adenosyl-L-methionine:5,7,4-trihydroxyflavone 4-O-methyltransferase, encoded by BE95_RS12910 or WP_000098896.1.
- Caffeoyl-CoA + Pelargonidin 3,5-di-beta-D-glucoside <=> Coenzyme A + proton + Pelargonidin 3-glucoside 5-caffeoylglucoside in the cytosol. hydroxycinnamoyl-CoA:anthocyanidin 3,5-diglucoside 5-O-glucoside-6-O-hydroxycinnamoyltransferase, encoded by BE95_RS03345.
- Caffeoyl-CoA + Delphinidin 3,5-diglucoside <=> Coenzyme A + Delphinidin 3-glucoside 5-caffoyl-glucoside + proton in the cytosol. hydroxycinnamoyl-CoA:anthocyanidin 3,5-diglucoside 5-O-glucoside-6-O-hydroxycinnamoyltransferase, encoded by BE95_RS03345.
- 4-coumaroyl-CoA(4-) + Pelargonidin 3,5-di-beta-D-glucoside <=> Pelargonidin 3-O-beta-D-glucoside 5-O-(6-coumaroyl-beta-D-glucoside) + Coenzyme A in the cytosol. hydroxycinnamoyl-CoA:anthocyanidin 3,5-diglucoside 5-O-glucoside-6-O-hydroxycinnamoyltransferase, encoded by BE95_RS03345.
- 4-coumaroyl-CoA(4-) + Delphinidin 3,5-diglucoside <=> Delphinidin 3-O-beta-D-glucoside 5-O-(6-coumaroyl-beta-D-glucoside) + Coenzyme A in the cytosol. hydroxycinnamoyl-CoA:anthocyanidin 3,5-diglucoside 5-O-glucoside-6-O-hydroxycinnamoyltransferase, encoded by BE95_RS03345.
- Caffeoyl-CoA + Cyanin <=> Cyanidin 3-glucoside 5-caffeoylglucoside + Coenzyme A + proton in the cytosol. hydroxycinnamoyl-CoA:anthocyanidin 3,5-diglucoside 5-O-glucoside-6-O-hydroxycinnamoyltransferase, encoded by BE95_RS03345.
- 4-coumaroyl-CoA(4-) + Cyanin <=> Cyanidin 3-O-beta-D-glucoside 5-O-(6-coumaroyl-beta-D-glucoside) + Coenzyme A in the cytosol. hydroxycinnamoyl-CoA:anthocyanidin 3,5-diglucoside 5-O-glucoside-6-O-hydroxycinnamoyltransferase, encoded by BE95_RS03345.
- Kievitone hydrate <=> Water + Kievitone in the cytosol. Kievitone-hydrate hydro-lyase, encoded by BE95_RS14580.
- 4-Methylumbelliferyl acetate + Water <=> Acetate + proton + Hymecromone in the cytosol. 4-Methylumbelliferyl-acetate acylhydrolase, encoded by WP_000801813.1 or BE95_RS18575.
- anthranilate + Malonyl-CoA <=> Coenzyme A + N-Malonylanthranilate in the cytosol. Malonyl-CoA:anthranilate N-malonyltransferase, encoded by WP_001186650.1 or BE95_RS20140.
- Nicotinamide adenine dinucleotide + (R)-Mandelate <=> Benzoylformate + proton + Nicotinamide adenine dinucleotide - reduced in the cytosol. (R)-mandelate:NAD+ 2-oxidoreductase, encoded by WP_000799956.1 or BE95_RS04885.
- O2 + Quercetin <=> 2-Protocatechoylphloroglucinolcarboxylate + carbon monoxide in the cytosol. quercetin:oxygen 2,3-oxidoreductase (decyclizing), encoded by WP_000639811.1.
- Water + Nicotinamide adenine dinucleotide + (R)-(+)-Citronellal <=> Citronellate + 2 proton + Nicotinamide adenine dinucleotide - reduced in the cytosol. (R)-(+)-Citronellal:NAD+ Oxidoreductase, encoded by BE95_RS04885 or WP_000799956.1.
- Water + Nicotinamide adenine dinucleotide + (S)-3,7-Dimethyloct-6-enal <=> Citronellate + 2 proton + Nicotinamide adenine dinucleotide - reduced in the cytosol. (S)-(-)-Citronellal:NAD+ Oxidoreductase, encoded by BE95_RS04885 or WP_000799956.1.
- Nicotinamide adenine dinucleotide phosphate + Thiomorpholine 3-carboxylate <=> 3,4-Dehydrothiomorpholine-3-carboxylate + proton + Nicotinamide adenine dinucleotide phosphate - reduced in the cytosol. thiomorpholine-3-carboxylate:NADP+ 5,6-oxidoreductase, encoded by WP_001028083.1 or BE95_RS16285.
- Nicotinamide adenine dinucleotide + Thiomorpholine 3-carboxylate <=> 3,4-Dehydrothiomorpholine-3-carboxylate + proton + Nicotinamide adenine dinucleotide - reduced in the cytosol. thiomorpholine-3-carboxylate:NAD+ 5,6-oxidoreductase, encoded by BE95_RS16285 or WP_001028083.1.
- Violaxanthin <=> Neoxanthin in the cytosol. violaxanthin-neoxanthin isomerase (epoxide-opening), encoded by BE95_RS20955 or BE95_RS17225.
- 9-cis-Neoxanthin <=> 9-cis-Violaxanthin in the cytosol. violaxanthin-neoxanthin isomerase (epoxide-opening), encoded by BE95_RS17225 or BE95_RS20955.